Pyrimidine metabolism in Paraglaciecola psychrophila 170
Subsystem of KBase model GCF_000347635.1, a genome-scale metabolic model of Paraglaciecola psychrophila 170. It holds 42 reactions and 32 genes.
The model file names no subsystems; reactions are grouped by the subsystem or pathway that their identifiers have in BiGG, VMH, KEGG or MetaCyc, so a group may be only a fragment of its pathway.

reaction | equation | compartment | EC | gene rule | PMID
rxn00364_c0: ATP:CMP phosphotransferase | ATP + CMP + H+ <-> ADP + CDP | cytosol | 2.7.4.14, 2.7.4.25 | C427_RS10445 | -
rxn06076_c0: 2'-Deoxycytidine diphosphate:oxidized-thioredoxin 2'-oxidoreductase | CDP + trdrd -> H2O + dCDP + trdox | cytosol | 1.17.4.1 | C427_RS10410 or C427_RS10415 | -
rxn01673_c0: ATP:dCDP phosphotransferase | ATP + dCDP <-> ADP + dCTP | cytosol | 2.7.4.6 | C427_RS15970 | -
rxn01672_c0: dCTP aminohydrolase | H2O + H+ + dCTP -> NH3 + dUTP | cytosol | 3.5.4.13 | C427_RS08530 | -
rxn01678_c0: ATP:dUDP phosphotransferase | ATP + dUDP <-> ADP + dUTP | cytosol | 2.7.4.6 | C427_RS15970 | -
rxn01219_c0: ATP:dCMP phosphotransferase | ATP + H+ + dCMP <-> ADP + dCDP | cytosol | 2.7.4.14, 2.7.4.25 | C427_RS10445 | -
rxn05289_c0: NADPH:oxidized-thioredoxin oxidoreductase | NADPH + H+ + trdox <-> NADP + trdrd | cytosol | 1.6.4.5, 1.8.1.9 | C427_RS12345 | -
rxn06075_c0: 2'-Deoxyuridine 5'-diphosphate:oxidized-thioredoxin 2'-oxidoreductase | UDP + trdrd -> H2O + dUDP + trdox | cytosol | 1.17.4.1 | C427_RS10410 or C427_RS10415 | -
rxn00409_c0: ATP:CDP phosphotransferase | ATP + CDP <-> ADP + CTP | cytosol | 2.7.4.6 | C427_RS15970 | -
rxn00410_c0: UTP:ammonia ligase(ADP-forming) | ATP + NH3 + UTP <-> ADP + Phosphate + CTP + 2 H+ | cytosol | 6.3.4.2 | C427_RS06490 | -
rxn00407_c0: CTP aminohydrolase | H2O + CTP + H+ -> NH3 + UTP | cytosol | 3.5.4.13 | C427_RS08530 | -
rxn00412_c0: UTP:L-glutamine amido-ligase (ADP-forming) | H2O + ATP + L-Glutamine + UTP -> ADP + Phosphate + L-Glutamate + CTP + 2 H+ | cytosol | 6.3.4.2 | C427_RS06490 | -
rxn00368_c0: UTP:cytidine 5'-phosphotransferase | UTP + Cytidine <-> UDP + CMP + H+ | cytosol | 2.7.1.48 | C427_RS21575 | -
rxn00117_c0: ATP:UDP phosphotransferase | ATP + UDP <-> ADP + UTP | cytosol | 2.7.4.6 | C427_RS15970 | -
rxn01218_c0: 2'-Deoxycytidine 5'-monophosphate phosphohydrolase | H2O + dCMP -> Phosphate + Deoxycytidine | cytosol | 3.1.3.-, 3.1.3.5 | C427_RS03030 | -
rxn01800_c0: Deoxycytidine aminohydrolase | H2O + H+ + Deoxycytidine -> NH3 + Deoxyuridine | cytosol | 3.5.4.14, 3.5.4.5 | C427_RS20255 | -
rxn01518_c0: ATP:deoxyuridine 5'-phosphotransferase | ATP + Deoxyuridine <-> ADP + H+ + dUMP | cytosol | 2.7.1.21 | C427_RS18865 | -
rxn01521_c0: 2'-Deoxyuridine 5'-monophosphate phosphohydrolase | H2O + dUMP -> Phosphate + Deoxyuridine | cytosol | 3.1.3.5 | C427_RS03030 | -
rxn01520_c0: 5,10-Methylenetetrahydrofolate:dUMP C-methyltransferase | 5-10-Methylenetetrahydrofolate + dUMP -> dTMP + Dihydrofolate | cytosol | 2.1.1.45 | C427_RS20900 | -
rxn01145_c0: Thymidylate 5'-phosphohydrolase | H2O + dTMP -> Phosphate + Thymidine | cytosol | 3.1.3.35, 3.1.3.5 | C427_RS03030 | -
rxn01143_c0: ATP:thymidine 5'-phosphotransferase | ATP + Thymidine <-> ADP + H+ + dTMP | cytosol | 2.7.1.21 | C427_RS18865 | -
rxn01513_c0: ATP:dTMP phosphotransferase | ATP + H+ + dTMP <-> ADP + dTDP | cytosol | 2.7.4.12, 2.7.4.13, 2.7.4.9 | C427_RS11610 | -
rxn01512_c0: ATP:dTDP phosphotransferase | ATP + dTDP <-> ADP + TTP | cytosol | 2.7.4.6 | C427_RS15970 | -
rxn00717_c0: Cytosine aminohydrolase | H2O + H+ + Cytosine -> NH3 + Uracil | cytosol | 3.5.4.1 | C427_RS02435 and C427_RS18605 | -
rxn00776_c0: uracil hydro-lyase (adding D-ribose 5-phosphate;pseudouridine-5'-phosphate-forming) | Uracil + ribose-5-phosphate -> H2O + Pseudouridine 5'-phosphate | cytosol | 3.2.-.-, 4.2.1.70 | (C427_RS14020 and C427_RS13935) or (C427_RS11540 and C427_RS20865 and C427_RS19515 and C427_RS16210 and C427_RS08280 and C427_RS20575 and C427_RS03595) | -
rxn00711_c0: UMP:diphosphate phospho-alpha-D-ribosyltransferase | Uracil + PRPP -> PPi + H+ + UMP | cytosol | 2.4.2.9 | C427_RS00650 | -
rxn00708_c0: Uridine 5'-monophosphate phosphohydrolase | H2O + UMP -> Phosphate + Uridine | cytosol | 3.1.3.5 | C427_RS03030 | -
rxn00713_c0: GTP:uridine 5'-phosphotransferase | GTP + Uridine <-> GDP + H+ + UMP | cytosol | 2.7.1.48 | C427_RS21575 | -
rxn00709_c0: ATP:uridine 5'-phosphotransferase | ATP + Uridine <-> ADP + H+ + UMP | cytosol | 2.7.1.48 | C427_RS21575 | -
rxn00715_c0: ITP:uridine 5'-phosphotransferase | ITP + Uridine <-> H+ + IDP + UMP | cytosol | 2.7.1.48 | C427_RS21575 | -
rxn00707_c0: ITP:cytidine 5'-phosphotransferase | ITP + Cytidine <-> CMP + H+ + IDP | cytosol | 2.7.1.48 | C427_RS10445 | -
rxn01368_c0: Cytidine aminohydrolase | H2O + H+ + Cytidine <-> NH3 + Uridine | cytosol | 3.5.4.5 | C427_RS20255 | -
rxn01362_c0: Orotidine-5'-phosphate:diphosphate phospho-alpha-D-ribosyl-transferase | PRPP + Orotate -> PPi + H+ + Orotidylic acid | cytosol | 2.4.2.10 | C427_RS23640 | -
rxn00710_c0: orotidine-5'-phosphate carboxy-lyase (UMP-forming) | H+ + Orotidylic acid -> CO2 + UMP | cytosol | 4.1.1.23 | C427_RS10470 | -
rxn01465_c0: (S)-Dihydroorotate amidohydrolase | H2O + S-Dihydroorotate <-> H+ + N-Carbamoyl-L-aspartate | cytosol | 3.5.2.3 | C427_RS20640 and C427_RS09285 | -
rxn00363_c0: Cytidine-5'-monophosphate phosphohydrolase | H2O + CMP -> Phosphate + Cytidine | cytosol | 3.1.3.5, 3.1.3.91 | C427_RS03030 | -
rxn00369_c0: GTP:cytidine 5'-phosphotransferase | GTP + Cytidine <-> GDP + CMP + H+ | cytosol | 2.7.1.-, 2.7.1.48 | C427_RS21575 | -
rxn00365_c0: ATP:cytidine 5'-phosphotransferase | ATP + Cytidine <-> ADP + CMP + H+ | cytosol | 2.7.1.-, 2.7.1.213, 2.7.1.48 | C427_RS21575 | -
rxn01025_c0: 5-Methylcytosine aminohydrolase | H2O + H+ + 5-Methylcytosine -> NH3 + Thymine | cytosol | 3.5.4.1 | C427_RS02435 and C427_RS18605 | -
rxn00714_c0: P1,P4-bis(5'-uridyl)-tetraphosphate uridylohydrolase | H2O + UppppU -> UTP + H+ + UMP | cytosol | 3.6.1.17 | C427_RS04175 | -
rxn00414_c0: hydrogen-carbonate:L-glutamine amido-ligase (ADP-forming, carbamate-phosphorylating) | H2O + 2 ATP + L-Glutamine + H2CO3 -> 2 ADP + Phosphate + L-Glutamate + 2 H+ + Carbamoylphosphate | cytosol | 6.3.5.5 | C427_RS13150 and C427_RS13145 | -
rxn01018_c0: Carbamoyl-phosphate:L-aspartate carbamoyltransferase | L-Aspartate + Carbamoylphosphate -> Phosphate + H+ + N-Carbamoyl-L-aspartate | cytosol | 2.1.3.2 | - | -